Model Exported from COBRA Toolbox (emilpaulitz/PCM): Phylloquinone biosynthesis
Organism: an organism or community that the file does not name
11 reactions.

- (1R,6R)-6-Hydroxy-2-succinylcyclohexa-2,4-diene-1-carboxylate → H2O, water + 2-Succinylbenzoate in the chloroplast. (1R,6R)-6-hydroxy-2-succinylcyclohexa-2,4-diene-1-carboxylate hydrolyase (2-succinylbenzoate-forming) (EC 4.2.1.113), no gene assigned. Imported from aragem model, gpr from Uniprot
- H2O, water + 1,4-Dihydroxy-2-naphthoyl-CoA ⇌ Coenzyme A + 4 H+, proton + 1,4-Dihydroxy-2-naphthoate in the chloroplast. 1,4-dihydroxy-2-naphthoyl-CoA hydrolase (EC 3.1.2.28), encoded by unknown gene.
- alpha-Ketoglutarate, 2-Oxoglutarate + 2 H+, proton + Isochorismate → CO2, carbon dioxide + 2-Succinyl-5-enolpyruvyl-6-hydroxy-3-cyclohexene-1-carboxylate in the chloroplast. 2-succinyl-5-enolpyruvyl-6-hydroxy-3-cyclohexene-1-carboxylate synthase (EC 2.2.1.9), no gene assigned. Imported from aragem model, gpr from Uniprot
- 2-Succinyl-5-enolpyruvyl-6-hydroxy-3-cyclohexene-1-carboxylate → Pyruvate + H+, proton + (1R,6R)-6-Hydroxy-2-succinylcyclohexa-2,4-diene-1-carboxylate in the chloroplast. 2-succinyl-6-hydroxy-2,4-cyclohexadiene-1-carboxylate synthase (EC 4.2.99.20), no gene assigned. Imported from aragem model, gpr from Uniprot
- Adenosine 5-triphosphate + Coenzyme A + 3 H+, proton + 2-Succinylbenzoate → Diphosphate, Pyrophosphate + Adenosine 5-monophosphate + 2-Succinylbenzoyl-CoA in the chloroplast. O-succinylbenzoate:CoA ligase (AMP-forming) (EC 6.2.1.26), no gene assigned. Imported from aragem model, gpr from Uniprot
- 2-Succinylbenzoyl-CoA → H2O, water + 1,4-Dihydroxy-2-naphthoyl-CoA in the chloroplast. 4-(2-carboxyphenyl)-4-oxobutanoyl-CoA dehydratase (cyclizing) (EC 4.1.3.36), no gene assigned. Evidence and GPR from Uniprot or BRENDA
- Nicotinamide adenine dinucleotide phosphate - reduced + H+, proton + Oxidized dithiothreitol → Nicotinamide adenine dinucleotide phosphate + Dithiothreitol in the chloroplast. dithiothreitol reductase; mechanism unknown; required forphylloquinone biosynthesis, no gene assigned.
- Vitamin K1 epoxide + Dithiothreitol → H2O, water + Phylloquinone + Oxidized dithiothreitol in the chloroplast. phylloquinone:oxidized-dithiothreitol oxidoreductase (EC 1.17.4.4), encoded by unknown gene.
- O2, oxygen + CO2, carbon dioxide + Phylloquinol + Gla protein precursor → H2O, water + Vitamin K1 epoxide + Gla protein in the chloroplast. peptidyl-glutamate 4-carboxylase (2-methyl-3-phytyl-1,4-naphthoquinone-epoxidizing) (EC 4.1.1.90), encoded by unknown gene.
- Gla protein → CO2, carbon dioxide + Gla protein precursor in the chloroplast. recycling of Gla protein precursor; mechanism unknown; required for phylloquinone biosynthesis, no gene assigned.
- 1,4-Dihydroxy-2-naphthoate ⇌ 2-Carboxy-1,4-naphthoquinone in the chloroplast. R12254, encoded by unknown gene.